Cofactor and Prosthetic Group Biosynthesis in Mycobacterium tuberculosis H37Rv
Subsystem of iEK1008 (mtefagh/sparseQFCA.jl), a genome-scale metabolic model of Mycobacterium tuberculosis H37Rv. It holds 18 reactions and 47 genes.
The model file names no subsystems; reactions are grouped by the subsystem or pathway that their identifiers have in BiGG, VMH, KEGG or MetaCyc, so a group may be only a fragment of its pathway.

1. Ferrochelatase (FCLT), EC 4.99.1.1
   Fe2+ + Protoporphyrin -> 2 H+ + Protoheme C34H30FeN4O4  (compartment)
   Genes: hemZ [Rv1485]

2. R01195 (FPRA)
   Reduced ferredoxin + H+ + NADP+ -> Oxidized ferredoxin + NADPH  (compartment)
   Genes: fprA [Rv3106]

3. Acidphosphatase (THMDP), EC 3.1.3.2
   2 H2O + Thiamine diphosphate -> H+ + 2 Phosphate + Thiamin  (compartment)
   Genes: Rv3113

4. FCLT2
   Fe2+ + Protoporphyrin -> 2 H+ + Protoheme C34H30FeN4O4  (compartment)
   Genes: hemZ [Rv1485]

5. Hydroxymethylpyrimidine kinase (ATP) (HMPK1), EC 2.7.1.49
   4-Amino-5-hydroxymethyl-2-methylpyrimidine + ATP C10H12N5O13P3 -> 4-Amino-2-methyl-5-phosphomethylpyrimidine + ADP C10H12N5O10P2 + H+  (compartment)
   Genes: thiD [Rv0422c]

6. Glutathione oxidoreductase (GTHOr), EC 1.8.1.7
   <->
   Genes: mtr [Rv2855] and mtr [Rv2855] and mtr [Rv2855]

7. Isochorismate synthase (ICHORS), EC 5.4.4.2
   Chorismate -> Isochorismate  (compartment)
   Genes: entC [Rv3215]

8. 1-hydroxy-2-methyl-2-(E)-butenyl 4-diphosphate reductase (ipdp) (IPDPS), EC 1.17.1.2
   1-hydroxy-2-methyl-2-(E)-butenyl 4-diphosphate + H+ + NADH -> H2O + Isopentenyl diphosphate + NAD+  (compartment)
   Genes: Rv3382c

9. S-adenosylmethione:2-demethylmenaquinone methyltransferase (AMMQT8_2)
   2.4854e-17 1,4-alpha-D-glucan + 2-Demethylmenaquinone 8 + S-Adenosyl-L-methionine + 97.3037 ATP C10H12N5O13P3 + 3.63798e-12 (E,E,E,E,E,E,E,Z,Z) Decaprenyl diphosphate + 1.12099e-19 DUMP C9H11N2O8P + 95.1625 Iron (Fe3+) + 117.487 Farnesyl diphosphate + 4.86424e-21 D-Glucose 6-phosphate + 0.0582483 L-Glutamate + 2.18764 GTP C10H12N5O14P3 + 2.32592 H+ + 1.81899e-12 Hydroxymethylbilane + 2.84217e-14 Indole + 939.894 Isopentenyl diphosphate + 0.0475813 Mycobactin S + 0.0475813 Mycobactin T + 3.87246e-13 NADPH + 405522 Phosphate + 4531.67 5-Phospho-alpha-D-ribose 1-diphosphate + 0.212201 Pyruvate + 145.092 Alpha-D-Ribose 5-phosphate + 7.29317e-15 D-Ribulose 5-phosphate + 2.84217e-14 L-Serine + 3.87246e-13 Oxidized thioredoxin + 405617 Trehalose + 1.86399 L-Tyrosine + 1194.88 UDPglucose + 4669.15 Uracil + 2.89541 Urea CH4N2O + 2.78621e-16 Urea CH4N2O + 2.18764 Uridine + 0.153953 L-Valine + 7.60678 Xanthine + 2.14125 D-Xylulose -> 0.153953 3-Methyl-2-oxobutanoate + 97.3037 ADP C10H12N5O10P2 + S-Adenosyl-L-homocysteine + 0.0582483 2-Oxoglutarate + 0.212201 L-Alanine + 2.89541 CO2 + 1.12099e-19 DUDP C9H11N2O11P2 + 95.1625 Iron (Fe3+) + 405617 D-Glucose 1-phosphate + 2.18764 GDP C10H12N5O11P2 + 405617 D-Glucose + 47.0344 H2O + 1.86399 H+ + Menaquinone 8 + 3.87246e-13 NADP+ + 5.79082 Ammonium + 5471.56 Diphosphate + 145.092 Pseudouridine 5 phosphate C9H11N2O9P + 3.87246e-13 Reduced thioredoxin + 4.86424e-21 Alpha,alpha'-Trehalose 6-phosphate + 2.84217e-14 L-Tryptophan + 1.86399 L-Tyrosine + 117.487 Undecaprenyl diphosphate + 1.1698e-16 UDP C9H11N2O12P2 + 1194.88 UDPgalactose + 4526.25 UMP C9H11N2O9P + 1.81899e-12 Uroporphyrinogen III + 4.55295e-47 L-Valine + 7.60678 Xanthosine 5'-phosphate + 2.14125 D-Xylulose 5-phosphate  (compartment)
   Genes: rpiB [Rv2465c] and trxB2 [Rv3913] and otsA [Rv3490] and Rv3401 and treZ [Rv1562c] and treY [Rv1563c] and treX [Rv1564c] and trpB [Rv1612] and trpA [Rv1613] and Rv2361c and galE1 [Rv3634c] and cmk [Rv1712] and pyrH [Rv2883c] and hemD [Rv0511] and upp [Rv3309c] and ureA [Rv1848] and ureB [Rv1849] and ureC [Rv1850] and ureF [Rv1851] and ureG [Rv1852] and ureD [Rv1853] and ilvE [Rv2210c] and irtA [Rv1348] and irtB [Rv1349] and viuB [Rv2895c] and aspB [Rv3565] and hpt [Rv3624c] and xylB [Rv0729] and Rv3300c

10. 1-deoxy-D-xylulose 5-phosphate synthase (DXPS), EC 2.2.1.7
   0.132034 3-Methyl-2-oxobutanoate + 30.9037 ATP C10H12N5O13P3 + 3.10862e-15 (E,E,E,E,E,E,E,Z,Z) Decaprenyl diphosphate + 30.9037 DUMP C9H11N2O8P + 2.10942e-15 Iron (Fe3+) + 485.217 Farnesyl diphosphate + Glyceraldehyde 3-phosphate + 3.06482e-17 D-Glucose 6-phosphate + 0.132034 L-Glutamate + 1.29285 GTP C10H12N5O14P3 + 0.488974 H2O + 0.685099 H+ + 1.7053e-13 Indole + 3881.74 Isopentenyl diphosphate + 1.05471e-18 Mycobactin S + 1.05471e-18 Mycobactin T + 3.51008e-12 NADPH + 7.88678 Phosphate + 3.12017 5-Phospho-alpha-D-ribose 1-diphosphate + Pyruvate + 1.7053e-13 L-Serine + 3.51008e-12 Oxidized thioredoxin + 7.88678 Trehalose + 3.06482e-17 UDPglucose + 2.97136 Uracil + 0.488974 Urea CH4N2O + 1.29285 Uridine + 0.14881 Xanthine -> 30.9037 ADP C10H12N5O10P2 + 0.132034 2-Oxoglutarate + 1.48897 CO2 + 30.9037 DUDP C9H11N2O11P2 + 1-deoxy-D-xylulose 5-phosphate + 2.10942e-15 Iron (Fe3+) + 7.88678 D-Glucose 1-phosphate + 1.29285 GDP C10H12N5O11P2 + 7.88678 D-Glucose + 3.51008e-12 NADP+ + 0.977948 Ammonium + 3884.86 Diphosphate + 3.51008e-12 Reduced thioredoxin + 3.06482e-17 Alpha,alpha'-Trehalose 6-phosphate + 1.7053e-13 L-Tryptophan + 485.217 Undecaprenyl diphosphate + 3.06482e-17 UDP C9H11N2O12P2 + 4.26421 UMP C9H11N2O9P + 0.132034 L-Valine + 0.14881 Xanthosine 5'-phosphate  (compartment)
   Genes: dxs2 [Rv3379c] and trxB2 [Rv3913] and otsA [Rv3490] and Rv3401 and trpB [Rv1612] and trpA [Rv1613] and Rv2361c and upp [Rv3309c] and ureA [Rv1848] and ureB [Rv1849] and ureC [Rv1850] and ureF [Rv1851] and ureG [Rv1852] and ureD [Rv1853] and ilvE [Rv2210c] and irtA [Rv1348] and irtB [Rv1349] and viuB [Rv2895c] and hpt [Rv3624c]

11. Dihydroneopterin aldolase reversible (DHNPA2r), EC 4.1.2.25
   52.0763 1,4-alpha-D-glucan + 4-Aminobenzoate + 5879.43 ATP C10H12N5O13P3 + 0.655774 (E,E,E,E,E,E,E,Z,Z) Decaprenyl diphosphate + Dihydroneopterin + 5876 DUMP C9H11N2O8P + 2.43394 Iron (Fe3+) + 485.217 Farnesyl diphosphate + 1.75756e-20 D-Glucose 6-phosphate + 5.55112e-17 L-Glutamate + 1.65577 GTP C10H12N5O14P3 + 29.5257 H+ + 59.7044 Indole + 3882.39 Isopentenyl diphosphate + 0.00121697 Mycobactin S + 0.00121697 Mycobactin T + 1.22823e-11 NADPH + 28.6538 Phosphate + 5.65969 5-Phospho-alpha-D-ribose 1-diphosphate + 2.55193 Pyruvate + 103.86 Alpha-D-Ribose 5-phosphate + 59.7044 L-Serine + 1.22823e-11 Oxidized thioredoxin + 5.0496 Trehalose + 34.3442 L-Tyrosine + 23.2818 UDPglucose + 109.29 Uracil + 2.79341 Urea CH4N2O + 1.65577 Uridine + 2.55193 L-Valine + 0.230029 Xanthine -> 2.55193 3-Methyl-2-oxobutanoate + 5878.43 ADP C10H12N5O10P2 + 5.55112e-17 2-Oxoglutarate + 2.55193 L-Alanine + AMP C10H12N5O7P + 0.315381 CO2 + Dihydropteroate + 5876 DUDP C9H11N2O11P2 + 2.43394 Iron (Fe3+) + 31.0877 D-Glucose 1-phosphate + Glycolaldehyde + 1.65577 GDP C10H12N5O11P2 + 31.0877 D-Glucose + 134.777 H2O + 31.5507 H+ + 1.22823e-11 NADP+ + 0.630762 Ammonium + 3889.05 Diphosphate + 103.86 Pseudouridine 5 phosphate C9H11N2O9P + 1.22823e-11 Reduced thioredoxin + 1.75756e-20 Alpha,alpha'-Trehalose 6-phosphate + 59.7044 L-Tryptophan + 34.3442 L-Tyrosine + 485.873 Undecaprenyl diphosphate + 1.75756e-20 UDP C9H11N2O12P2 + 23.2818 UDPgalactose + 7.08543 UMP C9H11N2O9P + 2.47803 Urea CH4N2O + 0.230029 Xanthosine 5'-phosphate  (compartment)
   Genes: folB [Rv3607c] and folP1 [Rv3608c] and folK [Rv3606c] and trxB2 [Rv3913] and otsA [Rv3490] and Rv3401 and treZ [Rv1562c] and treY [Rv1563c] and treX [Rv1564c] and trpB [Rv1612] and trpA [Rv1613] and Rv2361c and galE1 [Rv3634c] and upp [Rv3309c] and ureA [Rv1848] and ureB [Rv1849] and ureC [Rv1850] and ureF [Rv1851] and ureG [Rv1852] and ureD [Rv1853] and ilvE [Rv2210c] and irtA [Rv1348] and irtB [Rv1349] and viuB [Rv2895c] and aspB [Rv3565] and hpt [Rv3624c] and Rv3300c

12. L-aspartate oxidase (ASPO5), EC 1.5.99
   1.68543e-19 1,4-alpha-D-glucan + 0.860658 3-Methyl-2-oxobutanoate + L-Aspartate + 38.3355 ATP C10H12N5O13P3 + 3.57795e-09 (E,E,E,E,E,E,E,Z,Z) Decaprenyl diphosphate + 9.90993e-20 DUMP C9H11N2O8P + 14.75 Iron (Fe3+) + 83.3943 Farnesyl diphosphate + Fumarate + 5.19435e-18 D-Glucose 6-phosphate + 0.881774 L-Glutamate + 7.93915 GTP C10H12N5O14P3 + 2.10204 H+ + 0.266914 Hydroxymethylbilane + 80.8795 Indole + 667.154 Isopentenyl diphosphate + 0.007375 Mycobactin S + 0.007375 Mycobactin T + 4.73652 NADPH + 47.6385 5-Phospho-alpha-D-ribose 1-diphosphate + 0.0211156 Pyruvate + 126.115 Alpha-D-Ribose 5-phosphate + 6.75005e-16 D-Ribulose 5-phosphate + 80.8795 L-Serine + 4.73652 Oxidized thioredoxin + 2.04616 Trehalose + 11.9719 L-Tyrosine + 4.73786e-13 UDPglucose + 126.377 Uracil + 8.95913 Urea CH4N2O + 3.89643e-16 Urea CH4N2O + 7.93915 Uridine + 47.3761 Xanthine + 23.5855 D-Xylulose -> 38.3355 ADP C10H12N5O10P2 + 0.881774 2-Oxoglutarate + 0.0211156 L-Alanine + 8.95913 CO2 + 9.90993e-20 DUDP C9H11N2O11P2 + 14.75 Iron (Fe3+) + 2.04616 D-Glucose 1-phosphate + 7.93915 GDP C10H12N5O11P2 + 2.04616 D-Glucose + 183.552 H2O + 11.9719 H+ + Iminoaspartate + 4.73652 NADP+ + 17.9183 Ammonium + 12.7038 Phosphate + 714.793 Diphosphate + 126.115 Pseudouridine 5 phosphate C9H11N2O9P + Succinate + 4.73652 Reduced thioredoxin + 5.19435e-18 Alpha,alpha'-Trehalose 6-phosphate + 80.8795 L-Tryptophan + 11.9719 L-Tyrosine + 83.3943 Undecaprenyl diphosphate + 5.19435e-18 UDP C9H11N2O12P2 + 4.73781e-13 UDPgalactose + 8.20153 UMP C9H11N2O9P + 0.266914 Uroporphyrinogen III + 0.860658 L-Valine + 2.89544e-47 L-Valine + 47.3761 Xanthosine 5'-phosphate + 23.5855 D-Xylulose 5-phosphate  (compartment)
   Genes: nadB [Rv1595] and rpiB [Rv2465c] and trxB2 [Rv3913] and otsA [Rv3490] and Rv3401 and treZ [Rv1562c] and treY [Rv1563c] and treX [Rv1564c] and trpB [Rv1612] and trpA [Rv1613] and Rv2361c and galE1 [Rv3634c] and hemD [Rv0511] and upp [Rv3309c] and ureA [Rv1848] and ureB [Rv1849] and ureC [Rv1850] and ureF [Rv1851] and ureG [Rv1852] and ureD [Rv1853] and ilvE [Rv2210c] and irtA [Rv1348] and irtB [Rv1349] and viuB [Rv2895c] and aspB [Rv3565] and hpt [Rv3624c] and xylB [Rv0729] and Rv3300c

13. L-aspartate oxidase (ASPO6), EC 1.4.3.16
   6.00421e-18 1,4-alpha-D-glucan + L-Aspartate + 46.6558 ATP C10H12N5O13P3 + 1818.61 (E,E,E,E,E,E,E,Z,Z) Decaprenyl diphosphate + 6.01388e-18 DUMP C9H11N2O8P + 38.525 Iron (Fe3+) + 309.168 Farnesyl diphosphate + 7.72319e-20 D-Glucose 6-phosphate + 0.873579 L-Glutamate + 5.527 GTP C10H12N5O14P3 + 4.03856 H+ + 0.389757 Hydroxymethylbilane + 43.9317 Indole + 4291.95 Isopentenyl diphosphate + 0.0192625 Mycobactin S + 0.0192625 Mycobactin T + 8.38684 NADPH + O2 + 3.69115 5-Phospho-alpha-D-ribose 1-diphosphate + 1.64835 Pyruvate + 18.3044 Alpha-D-Ribose 5-phosphate + 1.43023e-16 D-Ribulose 5-phosphate + 43.9317 L-Serine + 8.38684 Oxidized thioredoxin + 12.7349 Trehalose + 8.12214 L-Tyrosine + 6.82121e-13 UDPglucose + 19.1558 Uracil + 1.0937 Urea CH4N2O + 7.40149e-18 Urea CH4N2O + 5.527 Uridine + 0.774769 L-Valine + 2.83974 Xanthine + 8.13084 D-Xylulose -> 0.774769 3-Methyl-2-oxobutanoate + 46.6558 ADP C10H12N5O10P2 + 0.873579 2-Oxoglutarate + 1.64835 L-Alanine + 1.0937 CO2 + 6.01388e-18 DUDP C9H11N2O11P2 + 38.525 Iron (Fe3+) + 12.7349 D-Glucose 1-phosphate + 5.527 GDP C10H12N5O11P2 + 12.7349 D-Glucose + Hydrogen peroxide + 23.0071 H2O + 8.12214 H+ + Iminoaspartate + 8.38684 NADP+ + 2.18741 Ammonium + 25.7901 Phosphate + 4295.65 Diphosphate + 18.3044 Pseudouridine 5 phosphate C9H11N2O9P + 8.38684 Reduced thioredoxin + 7.72319e-20 Alpha,alpha'-Trehalose 6-phosphate + 43.9317 L-Tryptophan + 8.12214 L-Tyrosine + 2127.78 Undecaprenyl diphosphate + 7.72319e-20 UDP C9H11N2O12P2 + 6.82121e-13 UDPgalactose + 6.37841 UMP C9H11N2O9P + 0.389757 Uroporphyrinogen III + 4.4785e-48 L-Valine + 2.83974 Xanthosine 5'-phosphate + 8.13084 D-Xylulose 5-phosphate  (compartment)
   Genes: nadB [Rv1595] and rpiB [Rv2465c] and trxB2 [Rv3913] and otsA [Rv3490] and Rv3401 and treZ [Rv1562c] and treY [Rv1563c] and treX [Rv1564c] and trpB [Rv1612] and trpA [Rv1613] and Rv2361c and galE1 [Rv3634c] and hemD [Rv0511] and upp [Rv3309c] and ureA [Rv1848] and ureB [Rv1849] and ureC [Rv1850] and ureF [Rv1851] and ureG [Rv1852] and ureD [Rv1853] and ilvE [Rv2210c] and irtA [Rv1348] and irtB [Rv1349] and viuB [Rv2895c] and aspB [Rv3565] and hpt [Rv3624c] and xylB [Rv0729] and Rv3300c

14. 1-hydroxy-2-methyl-2-(E)-butenyl 4-diphosphate reductase (dmpp) (DMPPS), EC 1.17.1.2
   29.2152 1,4-alpha-D-glucan + 2694.9 ATP C10H12N5O13P3 + 0.0307138 (E,E,E,E,E,E,E,Z,Z) Decaprenyl diphosphate + 2694.86 DUMP C9H11N2O8P + 0.0466452 Iron (Fe3+) + 1379.14 Farnesyl diphosphate + 5.73621e-20 D-Glucose 6-phosphate + 0.132034 L-Glutamate + 1.94 GTP C10H12N5O14P3 + 1-hydroxy-2-methyl-2-(E)-butenyl 4-diphosphate + 2.35762 H+ + 56.9008 Indole + 11033.1 Isopentenyl diphosphate + 2.33226e-05 Mycobactin S + 2.33226e-05 Mycobactin T + NADH + 3.07865e-13 NADPH + 9.27628 Phosphate + 2.38068 5-Phospho-alpha-D-ribose 1-diphosphate + 0.462043 Pyruvate + 63.3622 Alpha-D-Ribose 5-phosphate + 56.9008 L-Serine + 3.07865e-13 Oxidized thioredoxin + 1.42109e-14 L-Tyrosine + 5.73621e-20 UDPglucose + 65.3622 Uracil + 2.35762 Urea CH4N2O + 1.94 Uridine + 0.33001 L-Valine + 0.380677 Xanthine -> 0.33001 3-Methyl-2-oxobutanoate + 2694.9 ADP C10H12N5O10P2 + 0.132034 2-Oxoglutarate + 0.462043 L-Alanine + 1.02205 CO2 + Dimethylallyl diphosphate + 2694.86 DUDP C9H11N2O11P2 + 0.0466452 Iron (Fe3+) + 9.32292 D-Glucose 1-phosphate + 1.94 GDP C10H12N5O11P2 + 9.32292 D-Glucose + 105.587 H2O + 1.25352 H+ + NAD+ + 3.07865e-13 NADP+ + 2.0441 Ammonium + 11035.5 Diphosphate + 63.3622 Pseudouridine 5 phosphate C9H11N2O9P + 3.07865e-13 Reduced thioredoxin + 5.73621e-20 Alpha,alpha'-Trehalose 6-phosphate + 5.2847 Trehalose + 56.9008 L-Tryptophan + 1.42109e-14 L-Tyrosine + 1379.17 Undecaprenyl diphosphate + 5.73621e-20 UDP C9H11N2O12P2 + 3.94 UMP C9H11N2O9P + 1.33557 Urea CH4N2O + 0.380677 Xanthosine 5'-phosphate  (compartment)
   Genes: lytB2 [Rv1110] and trxB2 [Rv3913] and otsA [Rv3490] and Rv3401 and treZ [Rv1562c] and treY [Rv1563c] and treX [Rv1564c] and trpB [Rv1612] and trpA [Rv1613] and Rv2361c and upp [Rv3309c] and ureA [Rv1848] and ureB [Rv1849] and ureC [Rv1850] and ureF [Rv1851] and ureG [Rv1852] and ureD [Rv1853] and ilvE [Rv2210c] and irtA [Rv1348] and irtB [Rv1349] and viuB [Rv2895c] and aspB [Rv3565] and hpt [Rv3624c] and Rv3300c

15. Isopentenyl-diphosphate D-isomerase (IPDDI), EC 5.3.3.2
   Isopentenyl diphosphate <-> Dimethylallyl diphosphate  (compartment)
   Genes: idi [Rv1745c]

16. Dimethylallyltranstransferase (DMATT), EC 2.5.1.1
   13.0191 1,4-alpha-D-glucan + 11781.5 ATP C10H12N5O13P3 + 1.65349 (E,E,E,E,E,E,E,Z,Z) Decaprenyl diphosphate + Dimethylallyl diphosphate + 11781.5 DUMP C9H11N2O8P + 0.0792876 Iron (Fe3+) + 3.35546e-17 D-Glucose 6-phosphate + 6.82133e-13 L-Glutamate + 1.37577 GTP C10H12N5O14P3 + 26.4482 H+ + 2.45149e+06 Indole + 3.65349 Isopentenyl diphosphate + 3.96438e-05 Mycobactin S + 3.96438e-05 Mycobactin T + 5.5036e-12 NADPH + 4.59562 Phosphate + 0.79185 5-Phospho-alpha-D-ribose 1-diphosphate + 0.462043 Pyruvate + 67.9426 Alpha-D-Ribose 5-phosphate + 2.45149e+06 L-Serine + 5.5036e-12 Oxidized thioredoxin + 24.5645 L-Tyrosine + 3.35546e-17 UDPglucose + 68.4426 Uracil + 0.668847 Urea CH4N2O + 1.92183 Urea CH4N2O + 1.37577 Uridine + 0.462043 L-Valine + 0.29185 Xanthine -> 0.462043 3-Methyl-2-oxobutanoate + 11781.5 ADP C10H12N5O10P2 + 6.82133e-13 2-Oxoglutarate + 0.462043 L-Alanine + 2.59067 CO2 + 11781.5 DUDP C9H11N2O11P2 + 0.0792876 Iron (Fe3+) + 1 Farnesyl diphosphate + 4.67491 D-Glucose 1-phosphate + 1.37577 GDP C10H12N5O11P2 + 4.67491 D-Glucose + 2.45155e+06 H2O + 22.6426 H+ + 5.5036e-12 NADP+ + 5.18134 Ammonium + 4.44534 Diphosphate + 67.9426 Pseudouridine 5 phosphate C9H11N2O9P + 5.5036e-12 Reduced thioredoxin + 3.35546e-17 Alpha,alpha'-Trehalose 6-phosphate + 1.83463 Trehalose + 2.45149e+06 L-Tryptophan + 24.5645 L-Tyrosine + 1.65349 Undecaprenyl diphosphate + 3.35546e-17 UDP C9H11N2O12P2 + 1.87577 UMP C9H11N2O9P + 0.29185 Xanthosine 5'-phosphate  (compartment)
   Genes: idsA1 [Rv3398c] and Rv1086 and trxB2 [Rv3913] and otsA [Rv3490] and Rv3401 and treZ [Rv1562c] and treY [Rv1563c] and treX [Rv1564c] and trpB [Rv1612] and trpA [Rv1613] and Rv2361c and upp [Rv3309c] and ureA [Rv1848] and ureB [Rv1849] and ureC [Rv1850] and ureF [Rv1851] and ureG [Rv1852] and ureD [Rv1853] and ilvE [Rv2210c] and irtA [Rv1348] and irtB [Rv1349] and viuB [Rv2895c] and aspB [Rv3565] and hpt [Rv3624c] and Rv3300c

17. Undecaprenyl diphosphate synthase (UDCPDPS), EC 2.5.1, 2.5.1.31, 2.5.1.
   Farnesyl diphosphate + 8 Isopentenyl diphosphate -> 8 Diphosphate + Undecaprenyl diphosphate  (compartment)

18. Diaminohydroxyphosphoribosylaminopryrimidine deaminase (25drapp) (DHPPDA2), EC 3.5.4.26
   26.0381 1,4-alpha-D-glucan + 14914.9 ATP C10H12N5O13P3 + 3.34674e-14 (E,E,E,E,E,E,E,Z,Z) Decaprenyl diphosphate + 14914.8 DUMP C9H11N2O8P + 0.0792876 Iron (Fe3+) + 178.516 Farnesyl diphosphate + 2.98287e-21 D-Glucose 6-phosphate + 0.0831383 L-Glutamate + 3.47154 GTP C10H12N5O14P3 + 62.9439 H+ + 241.799 Indole + 1428.13 Isopentenyl diphosphate + 3.96438e-05 Mycobactin S + 3.96438e-05 Mycobactin T + 5.50381e-12 NADPH + 4.59562 Phosphate + 0.574405 5-Phospho-alpha-D-ribose 1-diphosphate + 1.42836 Pyruvate + 28.1723 Alpha-D-Ribose 5-phosphate + 241.799 L-Serine + 5.50381e-12 Oxidized thioredoxin + 68.5741 L-Tyrosine + 2.98287e-21 UDPglucose + 28.6723 Uracil + 2.15873 Urea CH4N2O + 2.47154 Uridine + 1.34522 L-Valine + 0.0744049 Xanthine -> 1.34522 3-Methyl-2-oxobutanoate + 5-Amino-6-(5'-phosphoribosylamino)uracil + 14914.9 ADP C10H12N5O10P2 + 0.0831383 2-Oxoglutarate + 1.42836 L-Alanine + 4.44089e-16 CO2 + 14914.8 DUDP C9H11N2O11P2 + 0.0792876 Iron (Fe3+) + Formate + 4.67491 D-Glucose 1-phosphate + 2.47154 GDP C10H12N5O11P2 + 4.67491 D-Glucose + 252.872 H2O + 66.4154 H+ + 5.50381e-12 NADP+ + Ammonium + 1429.7 Diphosphate + 28.1723 Pseudouridine 5 phosphate C9H11N2O9P + 5.50381e-12 Reduced thioredoxin + 2.98287e-21 Alpha,alpha'-Trehalose 6-phosphate + 8.34416 Trehalose + 241.799 L-Tryptophan + 68.5741 L-Tyrosine + 178.516 Undecaprenyl diphosphate + 2.98287e-21 UDP C9H11N2O12P2 + 2.97154 UMP C9H11N2O9P + 2.15873 Urea CH4N2O + 0.0744049 Xanthosine 5'-phosphate  (compartment)
   Genes: ribD [Rv2671] and ribA1 [Rv1940] and trxB2 [Rv3913] and otsA [Rv3490] and Rv3401 and treZ [Rv1562c] and treY [Rv1563c] and treX [Rv1564c] and trpB [Rv1612] and trpA [Rv1613] and Rv2361c and upp [Rv3309c] and ureA [Rv1848] and ureB [Rv1849] and ureC [Rv1850] and ureF [Rv1851] and ureG [Rv1852] and ureD [Rv1853] and ilvE [Rv2210c] and irtA [Rv1348] and irtB [Rv1349] and viuB [Rv2895c] and aspB [Rv3565] and hpt [Rv3624c] and Rv3300c

Genes: rpiB, trxB2, otsA, Rv3401, treZ, treY, treX, trpB, trpA, Rv2361c, galE1, cmk, pyrH, hemD, upp, ureA, ureB, ureC, ureF, ureG, ureD, ilvE, irtA, irtB, viuB, aspB, hpt, xylB, Rv3300c, hemZ, fprA, folB, folP1, folK, Rv3113, thiD, mtr, nadB, entC, idi, dxs2, Rv3382c, lytB2, idsA1, Rv1086, ribD, ribA1